Gut microbiome atlas model msp_0301: Propanoate metabolism
Organism: Faecalibacterium prausnitzii 1 (metagenomic species pangenome msp_0301)
7 reactions.
The model file names no subsystems; reactions are grouped by the subsystem or pathway that their identifiers have in BiGG, VMH, KEGG or MetaCyc, so a group may be only a fragment of its pathway.

1. Malonyl-CoA:pyruvate carboxyltransferase, EC 2.1.3.1
   Pyruvate + Malonyl-CoA <-> Acetyl-CoA + Oxaloacetate  (cytosol)

2. Glycerone-phosphate phospho-lyase, EC 4.2.3.3
   Glycerone-phosphate -> Phosphate + H+ + 2-Oxopropanal  (cytosol)

3. Propane-1,2-diol:NAD+ oxidoreductase, EC 1.1.1.77
   NADH + H+ + L-Lactaldehyde -> NAD + 1,2-Propanediol  (cytosol)

4. Propane-1,2-diol hydro-lyase, EC 4.2.1.28
   1,2-Propanediol -> H2O + Propanal  (cytosol)

5. Acetyl-CoA:formate C-acetyltransferase, EC 2.3.1.54
   CoA + 2-Oxobutyrate -> Formate + Propionyl-CoA  (cytosol)

6. acetyl-CoA:phosphate acetyltransferase, EC 2.3.1.8
   Phosphate + H+ + Propionyl-CoA <-> CoA + Propionyl phosphate  (cytosol)

7. ATP:acetate phosphotransferase, EC 2.7.2.1, 2.7.2.15
   ADP + Propionyl phosphate -> ATP + H+ + Propionate  (cytosol)